# Glycolysis / Gluconeogenesis - Mycoplasma mycoides subsp. mycoides SC Gladysdale
KEGG pathway mmym00010
Organism: Mycoplasma mycoides subsp. mycoides SC Gladysdale (Prokaryotes > Bacteria > Mycoplasmatota > Mycoplasma)
Derived from the reference map by orthology, which does not show that the pathway is active here.
Class: Metabolism > Carbohydrate metabolism

Glycolysis (Embden-Meyerhof pathway), glucose => pyruvate (module M00001, complete in this genome):
Step 1: alpha-D-Glucose => alpha-D-Glucose 6-phosphate. ATP + alpha-D-Glucose <=> ADP + alpha-D-Glucose 6-phosphate (R01786, EC 2.7.1.2). Catalysed by glucokinase: MMS_A0963, MMS_A0949.
Step 2: alpha-D-Glucose 6-phosphate <=> D-Fructose 6-phosphate (R13199, EC 5.3.1.9). Catalysed by glucose-6-phosphate isomerase: pgi (MMS_A0554).
Step 3: D-Fructose 6-phosphate => D-Fructose 1,6-bisphosphate. ATP + D-Fructose 6-phosphate <=> ADP + D-Fructose 1,6-bisphosphate (R00756, EC 2.7.1.11). Catalysed by 6-phosphofructokinase 1: pfkA (MMS_A0293).
Step 4: D-Fructose 1,6-bisphosphate <=> Glycerone phosphate + D-Glyceraldehyde 3-phosphate (R01068, EC 4.1.2.13). Catalysed by fructose-bisphosphate aldolase, class II: fba (MMS_A0160).
Step 5: Glycerone phosphate <=> D-Glyceraldehyde 3-phosphate. D-Glyceraldehyde 3-phosphate <=> Glycerone phosphate (R01015, EC 5.3.1.1). Catalysed by triosephosphate isomerase (TIM): tpiA (MMS_A0905).
Step 6: D-Glyceraldehyde 3-phosphate <=> 3-Phospho-D-glyceroyl phosphate. D-Glyceraldehyde 3-phosphate + Orthophosphate + NAD+ <=> 3-Phospho-D-glyceroyl phosphate + NADH + H+ (R01061, EC 1.2.1.12). Catalysed by glyceraldehyde 3-phosphate dehydrogenase (phosphorylating): gap (MMS_A0743).
Step 7: 3-Phospho-D-glyceroyl phosphate <=> 3-Phospho-D-glycerate. ATP + 3-Phospho-D-glycerate <=> ADP + 3-Phospho-D-glyceroyl phosphate (R01512, EC 2.7.2.3). Catalysed by phosphoglycerate kinase: pgk (MMS_A0742).
Step 8: 3-Phospho-D-glycerate <=> 2-Phospho-D-glycerate. 2-Phospho-D-glycerate <=> 3-Phospho-D-glycerate (R01518, EC 5.4.2.12). Catalysed by 2,3-bisphosphoglycerate-independent phosphoglycerate mutase: gpmI (MMS_A0907).
Step 9: 2-Phospho-D-glycerate <=> Phosphoenolpyruvate. 2-Phospho-D-glycerate <=> Phosphoenolpyruvate + H2O (R00658, EC 4.2.1.11). Catalysed by enolase 1/2/3: eno (MMS_A0286).
Step 10: Phosphoenolpyruvate => Pyruvate. ATP + Pyruvate <=> ADP + Phosphoenolpyruvate (R00200, EC 2.7.1.40). Catalysed by pyruvate kinase: pyk (MMS_A0294).

Pyruvate oxidation, pyruvate => acetyl-CoA (module M00307, complete in this genome):
Step 1: Pyruvate + Thiamin diphosphate => 2-(alpha-Hydroxyethyl)thiamine diphosphate. Pyruvate + Thiamin diphosphate <=> 2-(alpha-Hydroxyethyl)thiamine diphosphate + CO2 (R00014, EC 1.2.4.1). Catalysed by pyruvate dehydrogenase E1 component subunit alpha: pdhA (MMS_A0298); pyruvate dehydrogenase E1 component subunit beta: MMS_A0299.
Step 2: 2-(alpha-Hydroxyethyl)thiamine diphosphate + Enzyme N6-(lipoyl)lysine <=> [Dihydrolipoyllysine-residue acetyltransferase] S-acetyldihydrolipoyllysine + Thiamin diphosphate (R03270, EC 1.2.4.1). Catalysed by pyruvate dehydrogenase E1 component subunit alpha: pdhA; pyruvate dehydrogenase E1 component subunit beta: MMS_A0299.
Step 3: [Dihydrolipoyllysine-residue acetyltransferase] S-acetyldihydrolipoyllysine <=> Acetyl-CoA + Enzyme N6-(dihydrolipoyl)lysine. Acetyl-CoA + Enzyme N6-(dihydrolipoyl)lysine <=> CoA + [Dihydrolipoyllysine-residue acetyltransferase] S-acetyldihydrolipoyllysine (R02569, EC 2.3.1.12). Catalysed by pyruvate dehydrogenase E2 component (dihydrolipoyllysine-residue acetyltransferase): MMS_A0300.
- Alternative to steps 1-3: Pyruvate => Acetyl-CoA. Pyruvate + CoA + NAD+ <=> Acetyl-CoA + CO2 + NADH + H+ (R00209, EC 1.2.1.104). Catalysed by pyruvate dehydrogenase E1 component subunit alpha: pdhA; pyruvate dehydrogenase E1 component subunit beta: MMS_A0299; dihydrolipoyl dehydrogenase: lpdA (MMS_A0301), MMS_A0596; pyruvate dehydrogenase E2 component (dihydrolipoyllysine-residue acetyltransferase): MMS_A0300.
Step 4: Enzyme N6-(dihydrolipoyl)lysine <=> Enzyme N6-(lipoyl)lysine. Enzyme N6-(dihydrolipoyl)lysine + NAD+ <=> Enzyme N6-(lipoyl)lysine + NADH + H+ (R07618, EC 1.8.1.4). Catalysed by dihydrolipoyl dehydrogenase: lpdA, MMS_A0596.

Further reactions:
- beta-D-Glucose => beta-D-Glucose 6-phosphate. ATP + beta-D-Glucose <=> ADP + beta-D-Glucose 6-phosphate (R01600, EC 2.7.1.2). Catalysed by glucokinase: MMS_A0963, MMS_A0949.
- alpha-D-Glucose 6-phosphate <=> beta-D-Glucose 6-phosphate (R02739, EC 5.3.1.9). Catalysed by glucose-6-phosphate isomerase: pgi.
- alpha-D-Glucose 6-phosphate <=> beta-D-Fructose 6-phosphate (R02740, EC 5.3.1.9). Catalysed by glucose-6-phosphate isomerase: pgi.
- D-Glyceraldehyde 3-phosphate => 3-Phospho-D-glycerate. D-Glyceraldehyde 3-phosphate + NADP+ + H2O <=> 3-Phospho-D-glycerate + NADPH + H+ (R01058, EC 1.2.1.9). Catalysed by glyceraldehyde-3-phosphate dehydrogenase (NADP+): MMS_A0558.
- (S)-Lactate <=> Pyruvate. (S)-Lactate + NAD+ <=> Pyruvate + NADH + H+ (R00703, EC 1.1.1.27). Catalysed by L-lactate dehydrogenase: MMS_A0584.
- D-Glucose 1-phosphate <=> alpha-D-Glucose 6-phosphate (R00959, EC 5.4.2.2). Catalysed by phosphoglucomutase: MMS_A0911.
- D-Glucose => alpha-D-Glucose 6-phosphate. Protein N(pi)-phospho-L-histidine + D-Glucose <=> Protein histidine + alpha-D-Glucose 6-phosphate (R02738, EC 2.7.1.199). Catalysed by sugar PTS system EIIA component: ptbA (MMS_A0307); glucose PTS system EIICB or EIICBA component: MMS_A0946, MMS_A0959, MMS_A0056, MMS_A0958.
- Salicin => Salicin 6-phosphate. Protein N(pi)-phospho-L-histidine + Salicin <=> Protein histidine + Salicin 6-phosphate (R04394, EC 2.7.1.-). Catalysed by sugar PTS system EIIA component: ptbA.
- Salicin 6-phosphate => beta-D-Glucose 6-phosphate. Salicin 6-phosphate + H2O <=> Salicyl alcohol + beta-D-Glucose 6-phosphate (R05134, EC 3.2.1.86). Catalysed by 6-phospho-beta-glucosidase: bgl (MMS_A0922).
- Arbutin => Arbutin 6-phosphate. Protein N(pi)-phospho-L-histidine + Arbutin <=> Protein histidine + Arbutin 6-phosphate (R05132, EC 2.7.1.-). Catalysed by sugar PTS system EIIA component: ptbA.
- Arbutin 6-phosphate => beta-D-Glucose 6-phosphate. Arbutin 6-phosphate + H2O <=> Hydroquinone + beta-D-Glucose 6-phosphate (R05133, EC 3.2.1.86). Catalysed by 6-phospho-beta-glucosidase: bgl.

Modules complete in this genome:
- Glycolysis, core module involving three-carbon compounds (M00002)
- Glycolysis (Embden-Meyerhof pathway), glucose => pyruvate (M00001)
- Pyruvate oxidation, pyruvate => acetyl-CoA (M00307)
